# 1-Acyl-sn-glycero-3-phosphoethanolamine (N-C12:0) metabolism (SMP0677191)

Organism: Escherichia coli (strain SE11)
Category: Metabolite Pathway / Metabolic
Propagated by homology from SMP0652505

## Description
The metabolism of 1-Acyl-sn-glycero-3-phosphoethanolamine compounds represents a tightly coordinated sequence of biosynthetic and degradative processes that connect lipid metabolism with central carbon pathways such as glycolysis. The pathway typically begins with the formation of glycerol 3-phosphate, generated through the NADPH-dependent reduction of dihydroxyacetone phosphate (DHAP) by glycerol-3-phosphate dehydrogenase, linking the lipid pathway to glycolytic intermediates. This glycerol 3-phosphate then serves as a foundational scaffold for phospholipid biosynthesis. In the first acylation step, glycerol-3-phosphate acyltransferase transfers an acyl group from a corresponding acyl-CoA (such as lauroyl-, myristoyl-, or palmitoyl-CoA) to the sn-1 position, producing a lysophosphatidic acid (LysoPA) species. A second acyl chain, typically unsaturated, is added at the sn-2 position by 1-acylglycerol-3-phosphate O-acyltransferase, forming a fully acylated phosphatidic acid (PA). This PA is then activated by CDP-diglyceride synthetase using cytidine triphosphate (CTP) to yield CDP-diacylglycerol (CDP-DG), a key intermediate in the biosynthesis of phospholipids. Through the action of phosphatidylserine synthase, L-serine is incorporated to form phosphatidylserine (PS), which is subsequently decarboxylated by phosphatidylserine decarboxylase to produce phosphatidylethanolamine (PE). This PE can then undergo N-acylation of its ethanolamine headgroup, catalyzed by phospholipase A1, which transfers an additional acyl group (often saturated) from an acyl-CoA to form 1-Acyl-sn-glycero-3-phosphoethanolamine (N-acyl-PE). At this point, the N-acyl-PE molecule may function as a membrane-associated signaling or structural lipid. However, it can also be routed back into central metabolism. Glycerophosphoryl diester phosphodiesterase hydrolyzes the compound to yield 1-acyl-sn-glycerol 3-phosphate, ethanolamine, and a proton. The liberated ethanolamine is further catabolized by ethanolamine ammonia-lyase, which converts it into acetaldehyde and ammonia. Acetaldehyde is then oxidized by acetaldehyde dehydrogenase in the presence of NAD⁺ and Coenzyme A to form acetyl-CoA, a core metabolic intermediate that feeds directly into the TCA cycle or glycolysis via the acetyl-CoA.